Carbapenem biosynthesis - Pantoea sp. X85
KEGG pathway pane00332
Organism: Pantoea sp. X85 (Prokaryotes > Bacteria > Enterobacteria > Pantoea)
Genes are placed on KEGG's reference pathway by orthology. The organism may not use every step.
Only part of this genome's gene assignments is listed here.
Class: Metabolism > Biosynthesis of other secondary metabolites

Reactions
  L-Glutamate => L-Glutamyl 5-phosphate. ATP + L-Glutamate <=> ADP + L-Glutamyl 5-phosphate (R00239, EC 2.7.2.11). Catalysed by glutamate 5-kinase: proB (P6287_04370).
  L-Glutamyl 5-phosphate => L-Glutamate 5-semialdehyde. L-Glutamate 5-semialdehyde + Orthophosphate + NADP+ <=> L-Glutamyl 5-phosphate + NADPH + H+ (R03313, EC 1.2.1.41). Catalysed by glutamate-5-semialdehyde dehydrogenase: proA (P6287_04375).
